A KEGG organism pathway
Organism: Streptococcus pyogenes MGAS6180 (serotype M28) (Prokaryotes > Bacteria > Bacilli > Streptococcus) (part 1 of 4)
Derived from the reference map by orthology, which does not show that the pathway is active here.

Reaction sequence 1
Step 1: Acetyl-[acyl-carrier protein] + Malonyl-[acyl-carrier protein] <=> Acetoacetyl-[acp]. Acetyl-[acyl-carrier protein] + Malonyl-[acyl-carrier protein] <=> Acetoacetyl-[acp] + CO2 + Acyl-carrier protein (R04355, EC 2.3.1.179). Catalysed by 3-oxoacyl-[acyl-carrier-protein] synthase II: fabF (M28_Spy1478).
Step 2: Acetoacetyl-[acp] <=> (3R)-3-Hydroxybutanoyl-[acyl-carrier protein]. (3R)-3-Hydroxybutanoyl-[acyl-carrier protein] + NADP+ <=> Acetoacetyl-[acp] + NADPH + H+ (R04533, EC 1.1.1.100). Catalysed by 3-oxoacyl-[acyl-carrier protein] reductase: M28_Spy0348, M28_Spy1479.
Step 3: (3R)-3-Hydroxybutanoyl-[acyl-carrier protein] <=> But-2-enoyl-[acyl-carrier protein]. (3R)-3-Hydroxybutanoyl-[acyl-carrier protein] <=> But-2-enoyl-[acyl-carrier protein] + H2O (R04428, EC 4.2.1.59). Catalysed by 3-hydroxyacyl-[acyl-carrier-protein] dehydratase: fabZ (M28_Spy1476).
Step 4: But-2-enoyl-[acyl-carrier protein] <=> Butyryl-[acp]. Butyryl-[acp] + NAD+ <=> But-2-enoyl-[acyl-carrier protein] + NADH + H+ (R04429, EC 1.3.1.9). Catalysed by enoyl-[acyl-carrier protein] reductase II: fabK (M28_Spy1481).
Step 5: Butyryl-[acp] + Malonyl-[acyl-carrier protein] <=> 3-Oxohexanoyl-[acp]. Butyryl-[acp] + Malonyl-[acyl-carrier protein] <=> 3-Oxohexanoyl-[acp] + CO2 + Acyl-carrier protein (R04952, EC 2.3.1.179). Catalysed by 3-oxoacyl-[acyl-carrier-protein] synthase II: fabF.
Step 6: 3-Oxohexanoyl-[acp] <=> (3R)-3-Hydroxyhexanoyl-[acyl-carrier protein]. (3R)-3-Hydroxyhexanoyl-[acyl-carrier protein] + NADP+ <=> 3-Oxohexanoyl-[acp] + NADPH + H+ (R04953, EC 1.1.1.100). Catalysed by 3-oxoacyl-[acyl-carrier protein] reductase: M28_Spy0348, M28_Spy1479.
Step 7: (3R)-3-Hydroxyhexanoyl-[acyl-carrier protein] <=> trans-Hex-2-enoyl-[acp]. (3R)-3-Hydroxyhexanoyl-[acyl-carrier protein] <=> trans-Hex-2-enoyl-[acp] + H2O (R04954, EC 4.2.1.59). Catalysed by 3-hydroxyacyl-[acyl-carrier-protein] dehydratase: fabZ.
Step 8: trans-Hex-2-enoyl-[acp] <=> Hexanoyl-[acp]. Hexanoyl-[acp] + NAD+ <=> trans-Hex-2-enoyl-[acp] + NADH + H+ (R04955, EC 1.3.1.9). Catalysed by enoyl-[acyl-carrier protein] reductase II: fabK.
Step 9: Hexanoyl-[acp] + Malonyl-[acyl-carrier protein] <=> 3-Oxooctanoyl-[acp]. Hexanoyl-[acp] + Malonyl-[acyl-carrier protein] <=> 3-Oxooctanoyl-[acp] + CO2 + Acyl-carrier protein (R04957, EC 2.3.1.179). Catalysed by 3-oxoacyl-[acyl-carrier-protein] synthase II: fabF.
Step 10: 3-Oxooctanoyl-[acp] <=> (3R)-3-Hydroxyoctanoyl-[acyl-carrier protein]. (3R)-3-Hydroxyoctanoyl-[acyl-carrier protein] + NADP+ <=> 3-Oxooctanoyl-[acp] + NADPH + H+ (R04536, EC 1.1.1.100). Catalysed by 3-oxoacyl-[acyl-carrier protein] reductase: M28_Spy0348, M28_Spy1479.
Step 11: (3R)-3-Hydroxyoctanoyl-[acyl-carrier protein] <=> trans-Oct-2-enoyl-[acp]. (3R)-3-Hydroxyoctanoyl-[acyl-carrier protein] <=> trans-Oct-2-enoyl-[acp] + H2O (R04537, EC 4.2.1.59). Catalysed by 3-hydroxyacyl-[acyl-carrier-protein] dehydratase: fabZ.
Step 12: trans-Oct-2-enoyl-[acp] <=> Octanoyl-[acp]. Octanoyl-[acp] + NAD+ <=> trans-Oct-2-enoyl-[acp] + NADH + H+ (R04958, EC 1.3.1.9). Catalysed by enoyl-[acyl-carrier protein] reductase II: fabK.
Step 13: Octanoyl-[acp] + Malonyl-[acyl-carrier protein] <=> 3-Oxodecanoyl-[acp]. Octanoyl-[acp] + Malonyl-[acyl-carrier protein] <=> 3-Oxodecanoyl-[acp] + CO2 + Acyl-carrier protein (R04960, EC 2.3.1.179). Catalysed by 3-oxoacyl-[acyl-carrier-protein] synthase II: fabF.
Step 14: 3-Oxodecanoyl-[acp] <=> (3R)-3-Hydroxydecanoyl-[acyl-carrier protein]. (3R)-3-Hydroxydecanoyl-[acyl-carrier protein] + NADP+ <=> 3-Oxodecanoyl-[acp] + NADPH (R04534, EC 1.1.1.100). Catalysed by 3-oxoacyl-[acyl-carrier protein] reductase: M28_Spy0348, M28_Spy1479.
Step 15: (3R)-3-Hydroxydecanoyl-[acyl-carrier protein] <=> trans-Dec-2-enoyl-[acp]. (3R)-3-Hydroxydecanoyl-[acyl-carrier protein] <=> trans-Dec-2-enoyl-[acp] + H2O (R04535, EC 4.2.1.59). Catalysed by 3-hydroxyacyl-[acyl-carrier-protein] dehydratase: fabZ.
Step 16: trans-Dec-2-enoyl-[acp] <=> Decanoyl-[acp]. Decanoyl-[acp] + NAD+ <=> trans-Dec-2-enoyl-[acp] + NADH + H+ (R04961, EC 1.3.1.9). Catalysed by enoyl-[acyl-carrier protein] reductase II: fabK.
Step 17: Decanoyl-[acp] + Malonyl-[acyl-carrier protein] <=> 3-Oxododecanoyl-[acp]. Decanoyl-[acp] + Malonyl-[acyl-carrier protein] <=> 3-Oxododecanoyl-[acp] + CO2 + Acyl-carrier protein (R04963, EC 2.3.1.179). Catalysed by 3-oxoacyl-[acyl-carrier-protein] synthase II: fabF.
Step 18: 3-Oxododecanoyl-[acp] <=> (3R)-3-Hydroxydodecanoyl-[acyl-carrier protein]. (3R)-3-Hydroxydodecanoyl-[acyl-carrier protein] + NADP+ <=> 3-Oxododecanoyl-[acp] + NADPH + H+ (R04964, EC 1.1.1.100). Catalysed by 3-oxoacyl-[acyl-carrier protein] reductase: M28_Spy0348, M28_Spy1479.
Step 19: (3R)-3-Hydroxydodecanoyl-[acyl-carrier protein] <=> trans-Dodec-2-enoyl-[acp]. (3R)-3-Hydroxydodecanoyl-[acyl-carrier protein] <=> trans-Dodec-2-enoyl-[acp] + H2O (R04965, EC 4.2.1.59). Catalysed by 3-hydroxyacyl-[acyl-carrier-protein] dehydratase: fabZ.
Step 20: trans-Dodec-2-enoyl-[acp] <=> Dodecanoyl-[acyl-carrier protein]. Dodecanoyl-[acyl-carrier protein] + NAD+ <=> trans-Dodec-2-enoyl-[acp] + NADH + H+ (R04724, EC 1.3.1.9). Catalysed by enoyl-[acyl-carrier protein] reductase II: fabK.
Step 21: Dodecanoyl-[acyl-carrier protein] + Malonyl-[acyl-carrier protein] <=> 3-Oxotetradecanoyl-[acp]. Dodecanoyl-[acyl-carrier protein] + Malonyl-[acyl-carrier protein] <=> 3-Oxotetradecanoyl-[acp] + CO2 + Acyl-carrier protein (R04726, EC 2.3.1.179). Catalysed by 3-oxoacyl-[acyl-carrier-protein] synthase II: fabF.
Step 22: 3-Oxotetradecanoyl-[acp] <=> (3R)-3-Hydroxytetradecanoyl-[acyl-carrier protein]. (3R)-3-Hydroxytetradecanoyl-[acyl-carrier protein] + NADP+ <=> 3-Oxotetradecanoyl-[acp] + NADPH + H+ (R04566, EC 1.1.1.100). Catalysed by 3-oxoacyl-[acyl-carrier protein] reductase: M28_Spy0348, M28_Spy1479.
Step 23: (3R)-3-Hydroxytetradecanoyl-[acyl-carrier protein] <=> trans-Tetradec-2-enoyl-[acp]. (3R)-3-Hydroxytetradecanoyl-[acyl-carrier protein] <=> trans-Tetradec-2-enoyl-[acp] + H2O (R04568, EC 4.2.1.59). Catalysed by 3-hydroxyacyl-[acyl-carrier-protein] dehydratase: fabZ.
Step 24: trans-Tetradec-2-enoyl-[acp] <=> Tetradecanoyl-[acp]. Tetradecanoyl-[acp] + NAD+ <=> trans-Tetradec-2-enoyl-[acp] + NADH + H+ (R04966, EC 1.3.1.9). Catalysed by enoyl-[acyl-carrier protein] reductase II: fabK.
Step 25: Tetradecanoyl-[acp] + Malonyl-[acyl-carrier protein] <=> 3-Oxohexadecanoyl-[acp]. Tetradecanoyl-[acp] + Malonyl-[acyl-carrier protein] <=> 3-Oxohexadecanoyl-[acp] + CO2 + Acyl-carrier protein (R04968, EC 2.3.1.179). Catalysed by 3-oxoacyl-[acyl-carrier-protein] synthase II: fabF.
Step 26: 3-Oxohexadecanoyl-[acp] <=> (3R)-3-Hydroxypalmitoyl-[acyl-carrier protein]. (3R)-3-Hydroxypalmitoyl-[acyl-carrier protein] + NADP+ <=> 3-Oxohexadecanoyl-[acp] + NADPH + H+ (R04543, EC 1.1.1.100). Catalysed by 3-oxoacyl-[acyl-carrier protein] reductase: M28_Spy0348, M28_Spy1479.
Step 27: (3R)-3-Hydroxypalmitoyl-[acyl-carrier protein] <=> trans-Hexadec-2-enoyl-[acp]. (3R)-3-Hydroxypalmitoyl-[acyl-carrier protein] <=> trans-Hexadec-2-enoyl-[acp] + H2O (R04544, EC 4.2.1.59). Catalysed by 3-hydroxyacyl-[acyl-carrier-protein] dehydratase: fabZ.
Step 28: trans-Hexadec-2-enoyl-[acp] <=> Hexadecanoyl-[acp]. Hexadecanoyl-[acp] + NAD+ <=> trans-Hexadec-2-enoyl-[acp] + NADH + H+ (R04969, EC 1.3.1.9). Catalysed by enoyl-[acyl-carrier protein] reductase II: fabK.

Reaction sequence 2
Step 1: 5-Phospho-alpha-D-ribose 1-diphosphate + L-Glutamine <=> 5-Phosphoribosylamine. 5-Phosphoribosylamine + Diphosphate + L-Glutamate <=> L-Glutamine + 5-Phospho-alpha-D-ribose 1-diphosphate + H2O (R01072, EC 2.4.2.14). Catalysed by amidophosphoribosyltransferase: purF (M28_Spy0024).
Step 2: 5-Phosphoribosylamine <=> 5'-Phosphoribosylglycinamide. ATP + 5-Phosphoribosylamine + Glycine <=> ADP + Orthophosphate + 5'-Phosphoribosylglycinamide (R04144, EC 6.3.4.13). Catalysed by phosphoribosylamine---glycine ligase: purD (M28_Spy0029).
Step 3: 5'-Phosphoribosylglycinamide <=> 5'-Phosphoribosyl-N-formylglycinamide. 10-Formyltetrahydrofolate + 5'-Phosphoribosylglycinamide <=> Tetrahydrofolate + 5'-Phosphoribosyl-N-formylglycinamide (R04325, EC 2.1.2.2). Catalysed by phosphoribosylglycinamide formyltransferase 1: purN (M28_Spy0026).
Step 4: 5'-Phosphoribosyl-N-formylglycinamide <=> 2-(Formamido)-N1-(5'-phosphoribosyl)acetamidine. ATP + 5'-Phosphoribosyl-N-formylglycinamide + L-Glutamine + H2O <=> ADP + Orthophosphate + 2-(Formamido)-N1-(5'-phosphoribosyl)acetamidine + L-Glutamate (R04463, EC 6.3.5.3). Catalysed by phosphoribosylformylglycinamidine synthase: purL (M28_Spy0023).
Step 5: 2-(Formamido)-N1-(5'-phosphoribosyl)acetamidine <=> Aminoimidazole ribotide. ATP + 2-(Formamido)-N1-(5'-phosphoribosyl)acetamidine <=> ADP + Orthophosphate + Aminoimidazole ribotide (R04208, EC 6.3.3.1). Catalysed by phosphoribosylformylglycinamidine cyclo-ligase: purM (M28_Spy0025).
Step 6: Aminoimidazole ribotide <=> 5-Carboxyamino-1-(5-phospho-D-ribosyl)imidazole. ATP + Aminoimidazole ribotide + HCO3- <=> ADP + Orthophosphate + 5-Carboxyamino-1-(5-phospho-D-ribosyl)imidazole (R07404, EC 6.3.4.18). Catalysed by 5-(carboxyamino)imidazole ribonucleotide synthase: purK (M28_Spy0031).
Step 7: 5-Carboxyamino-1-(5-phospho-D-ribosyl)imidazole <=> 1-(5-Phospho-D-ribosyl)-5-amino-4-imidazolecarboxylate (R07405, EC 5.4.99.18). Catalysed by 5-(carboxyamino)imidazole ribonucleotide mutase: purE (M28_Spy0030).
Step 8: 1-(5-Phospho-D-ribosyl)-5-amino-4-imidazolecarboxylate <=> 1-(5'-Phosphoribosyl)-5-amino-4-(N-succinocarboxamide)-imidazole. ATP + 1-(5-Phospho-D-ribosyl)-5-amino-4-imidazolecarboxylate + L-Aspartate <=> ADP + Orthophosphate + 1-(5'-Phosphoribosyl)-5-amino-4-(N-succinocarboxamide)-imidazole (R04591, EC 6.3.2.6). Catalysed by phosphoribosylaminoimidazole-succinocarboxamide synthase: purC (M28_Spy0022).
Step 9: 1-(5'-Phosphoribosyl)-5-amino-4-(N-succinocarboxamide)-imidazole <=> 1-(5'-Phosphoribosyl)-5-amino-4-imidazolecarboxamide. 1-(5'-Phosphoribosyl)-5-amino-4-(N-succinocarboxamide)-imidazole <=> Fumarate + 1-(5'-Phosphoribosyl)-5-amino-4-imidazolecarboxamide (R04559, EC 4.3.2.2). Catalysed by adenylosuccinate lyase: purB (M28_Spy0033).
Step 10: 1-(5'-Phosphoribosyl)-5-amino-4-imidazolecarboxamide <=> 1-(5'-Phosphoribosyl)-5-formamido-4-imidazolecarboxamide. 10-Formyltetrahydrofolate + 1-(5'-Phosphoribosyl)-5-amino-4-imidazolecarboxamide <=> Tetrahydrofolate + 1-(5'-Phosphoribosyl)-5-formamido-4-imidazolecarboxamide (R04560, EC 2.1.2.3). Catalysed by phosphoribosylaminoimidazolecarboxamide formyltransferase / IMP cyclohydrolase: purH (M28_Spy0027).
Step 11: 1-(5'-Phosphoribosyl)-5-formamido-4-imidazolecarboxamide <=> IMP. IMP + H2O <=> 1-(5'-Phosphoribosyl)-5-formamido-4-imidazolecarboxamide (R01127, EC 3.5.4.10). Catalysed by phosphoribosylaminoimidazolecarboxamide formyltransferase / IMP cyclohydrolase: purH.

Reaction sequence 3
Step 1: alpha-D-Glucose <=> alpha-D-Glucose 6-phosphate. ATP + alpha-D-Glucose <=> ADP + alpha-D-Glucose 6-phosphate (R01786, EC 2.7.1.2). Catalysed by glucokinase: glcK (M28_Spy1196).
Step 2: alpha-D-Glucose 6-phosphate <=> D-Fructose 6-phosphate (R13199, EC 5.3.1.9). Catalysed by glucose-6-phosphate isomerase: pgi (M28_Spy0183).
Step 3: D-Fructose 6-phosphate <=> D-Fructose 1,6-bisphosphate. ATP + D-Fructose 6-phosphate <=> ADP + D-Fructose 1,6-bisphosphate (R00756, EC 2.7.1.11). Catalysed by 6-phosphofructokinase 1: pfk (M28_Spy0961).
Step 4: D-Fructose 1,6-bisphosphate <=> Glycerone phosphate + D-Glyceraldehyde 3-phosphate (R01068, EC 4.1.2.13). Catalysed by fructose-bisphosphate aldolase, class II: fba (M28_Spy1597).
Step 5: Glycerone phosphate <=> D-Glyceraldehyde 3-phosphate. D-Glyceraldehyde 3-phosphate <=> Glycerone phosphate (R01015, EC 5.3.1.1). Catalysed by triosephosphate isomerase (TIM): tpi (M28_Spy0488).
Step 6: D-Glyceraldehyde 3-phosphate <=> 3-Phospho-D-glyceroyl phosphate. D-Glyceraldehyde 3-phosphate + Orthophosphate + NAD+ <=> 3-Phospho-D-glyceroyl phosphate + NADH + H+ (R01061, EC 1.2.1.12). Catalysed by glyceraldehyde 3-phosphate dehydrogenase (phosphorylating): plr (M28_Spy0227).
Step 7: 3-Phospho-D-glyceroyl phosphate <=> 3-Phospho-D-glycerate. ATP + 3-Phospho-D-glycerate <=> ADP + 3-Phospho-D-glyceroyl phosphate (R01512, EC 2.7.2.3). Catalysed by phosphoglycerate kinase: pgk (M28_Spy1591).
Step 8: 3-Phospho-D-glycerate <=> 2-Phospho-D-glycerate. 2-Phospho-D-glycerate <=> 3-Phospho-D-glycerate (R01518, EC 5.4.2.11). Catalysed by 2,3-bisphosphoglycerate-dependent phosphoglycerate mutase: gpmA (M28_Spy1158).
Step 9: 2-Phospho-D-glycerate <=> Phosphoenolpyruvate. 2-Phospho-D-glycerate <=> Phosphoenolpyruvate + H2O (R00658, EC 4.2.1.11). Catalysed by enolase 1/2/3: eno (M28_Spy0535).
Step 10: Phosphoenolpyruvate <=> Pyruvate. ATP + Pyruvate <=> ADP + Phosphoenolpyruvate (R00200, EC 2.7.1.40). Catalysed by pyruvate kinase: pyk (M28_Spy0960).

Reaction sequence 4
Step 1: Phosphoenolpyruvate + D-Erythrose 4-phosphate <=> 2-Dehydro-3-deoxy-D-arabino-heptonate 7-phosphate. Phosphoenolpyruvate + D-Erythrose 4-phosphate + H2O <=> 2-Dehydro-3-deoxy-D-arabino-heptonate 7-phosphate + Orthophosphate (R01826, EC 2.5.1.54). Catalysed by 3-deoxy-7-phosphoheptulonate synthase: M28_Spy1338.
Step 2: 2-Dehydro-3-deoxy-D-arabino-heptonate 7-phosphate <=> 3-Dehydroquinate. 2-Dehydro-3-deoxy-D-arabino-heptonate 7-phosphate <=> 3-Dehydroquinate + Orthophosphate (R03083, EC 4.2.3.4). Catalysed by 3-dehydroquinate synthase: aroB (M28_Spy1339).
Step 3: 3-Dehydroquinate <=> 3-Dehydroshikimate. 3-Dehydroquinate <=> 3-Dehydroshikimate + H2O (R03084, EC 4.2.1.10). Catalysed by 3-dehydroquinate dehydratase I: aroD (M28_Spy0603).
Step 4: 3-Dehydroshikimate <=> Shikimate. Shikimate + NADP+ <=> 3-Dehydroshikimate + NADPH + H+ (R02413, EC 1.1.1.25). Catalysed by shikimate dehydrogenase: aroE.2 (M28_Spy0429).
Step 5: Shikimate <=> Shikimate 3-phosphate. ATP + Shikimate <=> ADP + Shikimate 3-phosphate (R02412, EC 2.7.1.71). Catalysed by shikimate kinase: aroK (M28_Spy1092).
Step 6: Shikimate 3-phosphate <=> 5-O-(1-Carboxyvinyl)-3-phosphoshikimate. Phosphoenolpyruvate + Shikimate 3-phosphate <=> Orthophosphate + 5-O-(1-Carboxyvinyl)-3-phosphoshikimate (R03460, EC 2.5.1.19). Catalysed by 3-phosphoshikimate 1-carboxyvinyltransferase: M28_Spy1093.
Step 7: 5-O-(1-Carboxyvinyl)-3-phosphoshikimate <=> Chorismate. 5-O-(1-Carboxyvinyl)-3-phosphoshikimate <=> Chorismate + Orthophosphate (R01714, EC 4.2.3.5). Catalysed by chorismate synthase: aroF (M28_Spy0604).

Reaction sequence 5
Step 1: D-Fructose 6-phosphate <=> D-Glucosamine 6-phosphate. L-Glutamine + D-Fructose 6-phosphate <=> L-Glutamate + D-Glucosamine 6-phosphate (R00768, EC 2.6.1.16). Catalysed by glutamine---fructose-6-phosphate transaminase (isomerizing): glmS (M28_Spy0958).
Step 2: D-Glucosamine 6-phosphate <=> alpha-D-Glucosamine 1-phosphate. alpha-D-Glucosamine 1-phosphate <=> D-Glucosamine 6-phosphate (R02060, EC 5.4.2.10). Catalysed by phosphoglucosamine mutase: femD (M28_Spy0742).
Step 3: alpha-D-Glucosamine 1-phosphate <=> N-Acetyl-alpha-D-glucosamine 1-phosphate. Acetyl-CoA + alpha-D-Glucosamine 1-phosphate <=> CoA + N-Acetyl-alpha-D-glucosamine 1-phosphate (R05332, EC 2.3.1.157). Catalysed by bifunctional UDP-N-acetylglucosamine pyrophosphorylase / glucosamine-1-phosphate N-acetyltransferase: gcaD (M28_Spy0351).
Step 4: N-Acetyl-alpha-D-glucosamine 1-phosphate <=> UDP-N-acetyl-alpha-D-glucosamine. UTP + N-Acetyl-alpha-D-glucosamine 1-phosphate <=> Diphosphate + UDP-N-acetyl-alpha-D-glucosamine (R00416, EC 2.7.7.23). Catalysed by bifunctional UDP-N-acetylglucosamine pyrophosphorylase / glucosamine-1-phosphate N-acetyltransferase: gcaD.
Step 5: UDP-N-acetyl-alpha-D-glucosamine <=> UDP-N-acetyl-3-(1-carboxyvinyl)-D-glucosamine. Phosphoenolpyruvate + UDP-N-acetyl-alpha-D-glucosamine <=> UDP-N-acetyl-3-(1-carboxyvinyl)-D-glucosamine + Orthophosphate (R00660, EC 2.5.1.7). Catalysed by UDP-N-acetylglucosamine 1-carboxyvinyltransferase: murA (M28_Spy0562), murZ (M28_Spy1099).
Step 6: UDP-N-acetyl-3-(1-carboxyvinyl)-D-glucosamine <=> UDP-N-acetylmuramate. UDP-N-acetylmuramate + NAD+ <=> UDP-N-acetyl-3-(1-carboxyvinyl)-D-glucosamine + NADH + H+ (R03191, EC 1.3.1.98). Catalysed by UDP-N-acetylmuramate dehydrogenase: murB (M28_Spy0802). Alternatively: UDP-N-acetylmuramate + NADP+ <=> UDP-N-acetyl-3-(1-carboxyvinyl)-D-glucosamine + NADPH + H+ (R03192, EC 1.3.1.98). Catalysed by UDP-N-acetylmuramate dehydrogenase: murB.

Reaction sequence 6 (genes listed for only part of it)
Step 1: L-Histidine <=> Urocanate. L-Histidine <=> Urocanate + Ammonia (R01168, EC 4.3.1.3). Catalysed by histidine ammonia-lyase: hutH (M28_Spy1761).
Step 2: Urocanate <=> 4-Imidazolone-5-propanoate. 4-Imidazolone-5-propanoate <=> Urocanate + H2O (R02914, EC 4.2.1.49). Catalysed by urocanate hydratase: hutU (M28_Spy1755).
Step 3: 4-Imidazolone-5-propanoate <=> N-Formimino-L-glutamate. 4-Imidazolone-5-propanoate + H2O <=> N-Formimino-L-glutamate (R02288, EC 3.5.2.7). Catalysed by imidazolonepropionase: hutI (M28_Spy1754).
Step 4: N-Formimino-L-glutamate <=> N-Formyl-L-glutamate. Reaction R02286. No gene is listed for this step.
Step 5: N-Formyl-L-glutamate <=> L-Glutamate. Reaction R00525. No gene is listed for this step.
- Alternative to steps 4-5: N-Formimino-L-glutamate <=> L-Glutamate. N-Formimino-L-glutamate + H2O <=> L-Glutamate + Formamide (R02285, EC 3.5.3.8). Catalysed by formiminoglutamase: hutG (M28_Spy1762). Alternatively: 5-Formiminotetrahydrofolate + L-Glutamate <=> Tetrahydrofolate + N-Formimino-L-glutamate (R02287, EC 2.1.2.5). Catalysed by glutamate formiminotransferase / 5-formyltetrahydrofolate cyclo-ligase: M28_Spy1756.

Reaction sequence 7
Step 1: D-Fructose 6-phosphate + D-Glyceraldehyde 3-phosphate <=> D-Erythrose 4-phosphate + D-Xylulose 5-phosphate (R01067, EC 2.2.1.1). Catalysed by transketolase: tkt (M28_Spy1418).
Step 2: D-Erythrose 4-phosphate + D-Fructose 6-phosphate <=> Sedoheptulose 7-phosphate + D-Glyceraldehyde 3-phosphate. Sedoheptulose 7-phosphate + D-Glyceraldehyde 3-phosphate <=> D-Erythrose 4-phosphate + D-Fructose 6-phosphate (R08575, EC 2.2.1.2). Catalysed by transaldolase: M28_Spy1419, M28_Spy1649.
Step 3: Sedoheptulose 7-phosphate + D-Glyceraldehyde 3-phosphate <=> D-Ribose 5-phosphate + D-Xylulose 5-phosphate (R01641, EC 2.2.1.1). Catalysed by transketolase: tkt.
Step 4: D-Xylulose 5-phosphate <=> D-Ribulose 5-phosphate. D-Ribulose 5-phosphate <=> D-Xylulose 5-phosphate (R01529, EC 5.1.3.1). Catalysed by ribulose-phosphate 3-epimerase: rpe (M28_Spy0218).
Step 5: D-Ribulose 5-phosphate <=> D-Ribose 5-phosphate. D-Ribose 5-phosphate <=> D-Ribulose 5-phosphate (R01056, EC 5.3.1.6). Catalysed by ribose 5-phosphate isomerase A: rpiA (M28_Spy0675).

Reaction sequence 8
Step 1: Ascorbate <=> L-Ascorbate 6-phosphate. Protein N(pi)-phospho-L-histidine + Ascorbate <=> Protein histidine + L-Ascorbate 6-phosphate (R07671, EC 2.7.1.194). Catalysed by ascorbate PTS system EIIA or EIIAB component: M28_Spy0148, M28_Spy1652; ascorbate PTS system EIIB component: M28_Spy0147, M28_Spy1651; ascorbate PTS system EIIC component: M28_Spy0146, M28_Spy1650.
Step 2: L-Ascorbate 6-phosphate <=> 3-Dehydro-L-gulonate 6-phosphate. L-Ascorbate 6-phosphate + H2O <=> 3-Dehydro-L-gulonate 6-phosphate (R07677, EC 3.1.1.-). Catalysed by L-ascorbate 6-phosphate lactonase: M28_Spy0154.
Step 3: 3-Dehydro-L-gulonate 6-phosphate <=> L-Xylulose 5-phosphate. 3-Dehydro-L-gulonate 6-phosphate + H+ <=> L-Xylulose 5-phosphate + CO2 (R07125, EC 4.1.1.85). Catalysed by 3-dehydro-L-gulonate-6-phosphate decarboxylase: M28_Spy0149.
Step 4: L-Xylulose 5-phosphate <=> L-Ribulose 5-phosphate. L-Ribulose 5-phosphate <=> L-Xylulose 5-phosphate (R03244, EC 5.1.3.22). Catalysed by L-ribulose-5-phosphate 3-epimerase: M28_Spy0150.
Step 5: L-Ribulose 5-phosphate <=> D-Xylulose 5-phosphate (R05850, EC 5.1.3.4). Catalysed by L-ribulose-5-phosphate 4-epimerase: araD (M28_Spy0151).

Reaction sequence 9
Step 1: Tetrahydrofolate <=> 5,10-Methylenetetrahydrofolate. 5,10-Methylenetetrahydrofolate + Glycine + H2O <=> Tetrahydrofolate + L-Serine (R00945, EC 2.1.2.1). Catalysed by glycine hydroxymethyltransferase: glyA (M28_Spy0841).
Step 2: 5,10-Methylenetetrahydrofolate <=> 5,10-Methenyltetrahydrofolate. 5,10-Methylenetetrahydrofolate + NADP+ <=> 5,10-Methenyltetrahydrofolate + NADPH (R01220, EC 1.5.1.5). Catalysed by methylenetetrahydrofolate dehydrogenase (NADP+) / methenyltetrahydrofolate cyclohydrolase: folD (M28_Spy1173).
Step 3: 5,10-Methenyltetrahydrofolate <=> 10-Formyltetrahydrofolate. 5,10-Methenyltetrahydrofolate + H2O <=> 10-Formyltetrahydrofolate + H+ (R01655, EC 3.5.4.9). Catalysed by methylenetetrahydrofolate dehydrogenase (NADP+) / methenyltetrahydrofolate cyclohydrolase: folD; methenyltetrahydrofolate cyclohydrolase: M28_Spy1757.
Step 4: 10-Formyltetrahydrofolate <=> Tetrahydrofolate. Tetrahydrofolate + Formate + ATP <=> ADP + Orthophosphate + 10-Formyltetrahydrofolate (R00943, EC 6.3.4.3). Catalysed by formate--tetrahydrofolate ligase: fhs.1 (M28_Spy0899), fhs.2 (M28_Spy1758).

Reaction sequence 10
Step 1: Pantothenate <=> D-4'-Phosphopantothenate. ATP + Pantothenate <=> ADP + D-4'-Phosphopantothenate (R03018, EC 2.7.1.33). Catalysed by type I pantothenate kinase: coaA (M28_Spy0917).
Step 2: D-4'-Phosphopantothenate <=> (R)-4'-Phosphopantothenoyl-L-cysteine. CTP + D-4'-Phosphopantothenate + L-Cysteine <=> CMP + Diphosphate + (R)-4'-Phosphopantothenoyl-L-cysteine (R04231, EC 6.3.2.5). Catalysed by phosphopantothenate---cysteine ligase (CTP): dpfB (M28_Spy0907).
Step 3: (R)-4'-Phosphopantothenoyl-L-cysteine <=> Pantetheine 4'-phosphate. (R)-4'-Phosphopantothenoyl-L-cysteine <=> Pantetheine 4'-phosphate + CO2 (R03269, EC 4.1.1.36). Catalysed by phosphopantothenoylcysteine decarboxylase: dfp (M28_Spy0908).
Step 4: Pantetheine 4'-phosphate <=> Dephospho-CoA. ATP + Pantetheine 4'-phosphate <=> Diphosphate + Dephospho-CoA (R03035, EC 2.7.7.3). Catalysed by pantetheine-phosphate adenylyltransferase: M28_Spy1205.
Step 5: Dephospho-CoA <=> CoA. ATP + Dephospho-CoA <=> ADP + CoA (R00130, EC 2.7.1.24). Catalysed by dephospho-CoA kinase: M28_Spy0397.

Reaction sequence 11 (genes listed for only part of it)
Step 1: Acetyl-CoA <=> Malonyl-CoA. ATP + Acetyl-CoA + HCO3- <=> ADP + Orthophosphate + Malonyl-CoA (R00742, EC 6.4.1.2). Catalysed by acetyl-CoA carboxylase, biotin carboxylase subunit: accC (M28_Spy1475); acetyl-CoA carboxylase carboxyl transferase subunit alpha: accD (M28_Spy1473); acetyl-CoA carboxylase carboxyl transferase subunit beta: accA (M28_Spy1474); acetyl-CoA carboxylase biotin carboxyl carrier protein: accB (M28_Spy1477).
Step 2: Malonyl-CoA <=> Malonyl-[acyl-carrier protein]. Malonyl-CoA + Acyl-carrier protein <=> CoA + Malonyl-[acyl-carrier protein] (R01626, EC 2.3.1.39). Catalysed by [acyl-carrier-protein] S-malonyltransferase: fabD (M28_Spy1480).
Step 3: From the substrate of step 1: Acetyl-CoA <=> Acetyl-[acyl-carrier protein]. Reaction R01624. No gene is listed for this step.
Step 4: Acetyl-[acyl-carrier protein] + Malonyl-[acyl-carrier protein] <=> Acetoacetyl-[acp]. Reaction R04355 (fabF), as in step 1 of reaction sequence 1.
- Alternative to steps 3-4: Acetyl-CoA + Malonyl-[acyl-carrier protein] <=> Acetoacetyl-[acp]. Acetyl-CoA + Malonyl-[acyl-carrier protein] <=> Acetoacetyl-[acp] + CoA + CO2 (R10707, EC 2.3.1.180). Catalysed by 3-oxoacyl-[acyl-carrier-protein] synthase III: fabH (M28_Spy1483).

Reaction sequence 12
Step 1: D-Glucose 1-phosphate <=> dTDP-glucose. dTTP + D-Glucose 1-phosphate <=> Diphosphate + dTDP-glucose (R02328, EC 2.7.7.24). Catalysed by glucose-1-phosphate thymidylyltransferase: cpsFO (M28_Spy0714).
Step 2: dTDP-glucose <=> dTDP-4-oxo-6-deoxy-D-glucose. dTDP-glucose <=> dTDP-4-oxo-6-deoxy-D-glucose + H2O (R06513, EC 4.2.1.46). Catalysed by dTDP-glucose 4,6-dehydratase: cpsFQ (M28_Spy0716).
Step 3: dTDP-4-oxo-6-deoxy-D-glucose <=> dTDP-4-dehydro-beta-L-rhamnose (R06514, EC 5.1.3.13). Catalysed by dTDP-4-dehydrorhamnose 3,5-epimerase: cpsFP (M28_Spy0715).
Step 4: dTDP-4-dehydro-beta-L-rhamnose <=> dTDP-L-rhamnose. dTDP-L-rhamnose + NADP+ <=> dTDP-4-dehydro-beta-L-rhamnose + NADPH + H+ (R02777, EC 1.1.1.133). Catalysed by dTDP-4-dehydrorhamnose reductase: rmlD (M28_Spy0581).

Reaction sequence 13
Step 1: Dimethylallyl diphosphate + Isopentenyl diphosphate <=> Geranyl diphosphate. Dimethylallyl diphosphate + Isopentenyl diphosphate <=> Diphosphate + Geranyl diphosphate (R01658, EC 2.5.1.1). Catalysed by geranylgeranyl diphosphate synthase, type II: fps (M28_Spy1170).
Step 2: Geranyl diphosphate + Isopentenyl diphosphate <=> trans,trans-Farnesyl diphosphate. Geranyl diphosphate + Isopentenyl diphosphate <=> Diphosphate + trans,trans-Farnesyl diphosphate (R02003, EC 2.5.1.10). Catalysed by geranylgeranyl diphosphate synthase, type II: fps.
Step 3: trans,trans-Farnesyl diphosphate + Isopentenyl diphosphate <=> Geranylgeranyl diphosphate. trans,trans-Farnesyl diphosphate + Isopentenyl diphosphate <=> Diphosphate + Geranylgeranyl diphosphate (R02061, EC 2.5.1.29). Catalysed by geranylgeranyl diphosphate synthase, type II: fps.

Reaction sequence 14
Step 1: L-Glutamate <=> L-Glutamyl 5-phosphate. ATP + L-Glutamate <=> ADP + L-Glutamyl 5-phosphate (R00239, EC 2.7.2.11). Catalysed by glutamate 5-kinase: M28_Spy1414.
Step 2: L-Glutamyl 5-phosphate <=> L-Glutamate 5-semialdehyde. L-Glutamate 5-semialdehyde + Orthophosphate + NADP+ <=> L-Glutamyl 5-phosphate + NADPH + H+ (R03313, EC 1.2.1.41). Catalysed by glutamate-5-semialdehyde dehydrogenase: proA (M28_Spy1413).
Step 3: L-Glutamate 5-semialdehyde <=> (S)-1-Pyrroline-5-carboxylate. L-Glutamate 5-semialdehyde <=> (S)-1-Pyrroline-5-carboxylate + H2O (R03314). Non-enzymatic.
Step 4: (S)-1-Pyrroline-5-carboxylate <=> L-Proline. L-Proline + NADP+ <=> (S)-1-Pyrroline-5-carboxylate + NADPH + H+ (R01251, EC 1.5.1.2). Catalysed by pyrroline-5-carboxylate reductase: proC (M28_Spy0094).

Reaction sequence 15
Step 1: alpha-D-Glucose <=> alpha-D-Glucose 6-phosphate. Reaction R01786 (glcK), as in step 1 of reaction sequence 3.
Step 2: alpha-D-Glucose 6-phosphate <=> D-Glucose 1-phosphate. D-Glucose 1-phosphate <=> alpha-D-Glucose 6-phosphate (R00959, EC 5.4.2.2). Catalysed by phosphoglucomutase: pgmA (M28_Spy0910), M28_Spy1174.
Step 3: D-Glucose 1-phosphate <=> UDP-glucose. UTP + D-Glucose 1-phosphate <=> Diphosphate + UDP-glucose (R00289, EC 2.7.7.9). Catalysed by UTP--glucose-1-phosphate uridylyltransferase: hasC.2 (M28_Spy0187), hasC (M28_Spy1886).

The pathway described above: Metabolic pathways - Streptococcus pyogenes MGAS6180 (serotype M28)
KEGG pathway spb01100
Class: Pathway map
